Metabolic pathways - Alteromonas sp. B31-7 (part 5 of 5)
KEGG pathway altb01100
Organism: Alteromonas sp. B31-7 (Prokaryotes > Bacteria > other Gammaproteobacteria > Alteromonas)
The steps and any description are KEGG's general ones. This genome's genes are matched to them by orthology.
Only part of this genome's gene assignments is listed here.

Further reactions:
  2-Polyprenyl-6-methoxyphenol <=> 2-Polyprenyl-6-methoxy-1,4-benzoquinone. 2-Polyprenyl-6-methoxyphenol + Oxygen <=> 2-Polyprenyl-6-methoxy-1,4-benzoquinone + H2O (R08773, EC 1.14.13.-). Catalysed by 2-octaprenyl-6-methoxyphenol hydroxylase: ubiH.
  2-Polyprenyl-6-methoxy-1,4-benzoquinone <=> 2-Polyprenyl-3-methyl-6-methoxy-1,4-benzoquinone. 2-Polyprenyl-6-methoxy-1,4-benzoquinone + S-Adenosyl-L-methionine <=> 2-Polyprenyl-3-methyl-6-methoxy-1,4-benzoquinone + S-Adenosyl-L-homocysteine (R08774). Catalysed by demethylmenaquinone methyltransferase / 2-methoxy-6-polyprenyl-1,4-benzoquinol methylase: ubiE.
  Links Ubiquinol and Ubiquinone. 2 Ubiquinol + Oxygen + 8 H+ <=> 2 Ubiquinone + 2 H2O + 8 H+ (R11335, EC 7.1.1.3). Catalysed by cytochrome o ubiquinol oxidase subunit I: cyoB (IUA53_19245).
  UDP-N-acetylmuramoyl-L-alanyl-gamma-D-glutamyl-meso-2,6-diaminopimelate <=> UDP-N-acetylmuramoyl-L-alanyl-D-glutamyl-6-carboxy-L-lysyl-D-alanyl-D-alanine. ATP + UDP-N-acetylmuramoyl-L-alanyl-gamma-D-glutamyl-meso-2,6-diaminopimelate + D-Alanyl-D-alanine <=> ADP + Orthophosphate + UDP-N-acetylmuramoyl-L-alanyl-D-glutamyl-6-carboxy-L-lysyl-D-alanyl-D-alanine (R04617, EC 6.3.2.10). Catalysed by UDP-N-acetylmuramoyl-tripeptide--D-alanyl-D-alanine ligase: murF (IUA53_04830).
  UDP-N-acetylmuramoyl-L-alanyl-D-glutamyl-6-carboxy-L-lysyl-D-alanyl-D-alanine <=> Undecaprenyl-diphospho-N-acetylmuramoyl-L-alanyl-D-glutamyl-meso-2,6-diaminopimeloyl-D-alanyl-D-alanine. UDP-N-acetylmuramoyl-L-alanyl-D-glutamyl-6-carboxy-L-lysyl-D-alanyl-D-alanine + di-trans,poly-cis-Undecaprenyl phosphate <=> UMP + Undecaprenyl-diphospho-N-acetylmuramoyl-L-alanyl-D-glutamyl-meso-2,6-diaminopimeloyl-D-alanyl-D-alanine (R05630, EC 2.7.8.13). Catalysed by phospho-N-acetylmuramoyl-pentapeptide-transferase: mraY (IUA53_04835).
  Undecaprenyl-diphospho-N-acetylmuramoyl-L-alanyl-D-glutamyl-meso-2,6-diaminopimeloyl-D-alanyl-D-alanine <=> Undecaprenyl-diphospho-N-acetylmuramoyl-(N-acetylglucosamine)-L-alanyl-D-glutamyl-meso-2,6-diaminopimeloyl-D-alanyl-D-alanine. Undecaprenyl-diphospho-N-acetylmuramoyl-L-alanyl-D-glutamyl-meso-2,6-diaminopimeloyl-D-alanyl-D-alanine + UDP-N-acetyl-alpha-D-glucosamine <=> Undecaprenyl-diphospho-N-acetylmuramoyl-(N-acetylglucosamine)-L-alanyl-D-glutamyl-meso-2,6-diaminopimeloyl-D-alanyl-D-alanine + UDP (R05032, EC 2.4.1.227). Catalysed by UDP-N-acetylglucosamine--N-acetylmuramyl-(pentapeptide) pyrophosphoryl-undecaprenol N-acetylglucosamine transferase: murG (IUA53_04850).
  UDP-glucose <=> D-Glucose 1-phosphate. UDP-glucose + H2O <=> UMP + D-Glucose 1-phosphate (R00287, EC 3.6.1.9). Catalysed by nucleoside triphosphate diphosphatase: mazG.
  Sucrose <=> D-Glucose 1-phosphate. Sucrose + Orthophosphate <=> D-Fructose + D-Glucose 1-phosphate (R00803, EC 2.4.1.7). Catalysed by sucrose phosphorylase: IUA53_10555.
  Cellobiose <=> D-Glucose. Cellobiose + H2O <=> 2 D-Glucose (R00306, EC 3.2.1.21). Catalysed by beta-glucosidase: IUA53_18695; beta-glucosidase: IUA53_18640.
  Cellodextrin <=> Cellobiose. Cellodextrin + (n-2) H2O <=> (n-2) D-Glucose + Cellobiose (R02887, EC 3.2.1.21). Catalysed by beta-glucosidase: IUA53_18695; beta-glucosidase: IUA53_18640.
  beta-D-Glucoside <=> D-Glucose. beta-D-Glucoside + H2O <=> D-Glucose + ROH (R03527, EC 3.2.1.21). Catalysed by beta-glucosidase: IUA53_18695; beta-glucosidase: IUA53_18640.
  3-Hydroxyanthranilate <=> Cinnavalininate. 2 3-Hydroxyanthranilate + 4 Oxygen <=> Cinnavalininate + 2 Superoxide + 2 Hydrogen peroxide + 2 H+ (R02670, EC 1.11.1.21, 1.11.1.6). Catalysed by catalase: IUA53_02840, IUA53_12605; catalase-peroxidase: katG.
  Nicotinate D-ribonucleotide <=> Deamino-NAD+. Deamino-NAD+ + H2O <=> AMP + Nicotinate D-ribonucleotide (R03004, EC 3.6.1.22, 3.6.1.9). Catalysed by NAD+ diphosphatase: nudC (IUA53_18530); nucleoside triphosphate diphosphatase: mazG.
  Nicotinate D-ribonucleotide <=> Nicotinate D-ribonucleoside. Nicotinate D-ribonucleotide + H2O <=> Nicotinate D-ribonucleoside + Orthophosphate (R03346, EC 3.1.3.5). Catalysed by 5'/3'-nucleotidase: surE.
  NAD+ <=> NADP+. ATP + NAD+ <=> ADP + NADP+ (R00104, EC 2.7.1.23). Catalysed by NAD+ kinase: nadK (IUA53_12120).
  NAD+ <=> NADP+. NADPH + NAD+ <=> NADP+ + NADH (R00112, EC 1.6.1.1). Catalysed by NAD(P) transhydrogenase: sthA (IUA53_03395).
  NAD+ <=> Nicotinamide. NAD+ + Histone N6-acetyl-L-lysine + H2O <=> Nicotinamide + Histone-L-lysine + O-Acetyl-ADP-ribose + H+ (R10633, EC 2.3.1.286). Catalysed by NAD-dependent protein deacetylase/lipoamidase: cobB (IUA53_10075).
  NAD+ <=> Nicotinamide. NAD+ + Protein N6-acetyl-L-lysine + H2O <=> Nicotinamide + Protein lysine + O-Acetyl-ADP-ribose + H+ (R10634, EC 2.3.1.286). Catalysed by NAD-dependent protein deacetylase/lipoamidase: cobB.
  dGDP <=> dGTP. dGTP + Pyruvate <=> dGDP + Phosphoenolpyruvate (R01858, EC 2.7.1.40). Catalysed by pyruvate kinase: pyk.
  dGDP <=> dGMP. ATP + dGMP <=> ADP + dGDP (R02090, EC 2.7.4.8). Catalysed by guanylate kinase: gmk.
  dCDP <=> dCMP. ATP + dCMP <=> ADP + dCDP (R01665, EC 2.7.4.25). Catalysed by CMP/dCMP kinase: cmk.
  Links Enzyme N6-(lipoyl)lysine + 4-Methyl-2-oxopentanoate and [Dihydrolipoyllysine-residue (2-methylpropanoyl)transferase] S-(3-methylbutanoyl)dihydrolipoyllysine. 4-Methyl-2-oxopentanoate + Enzyme N6-(lipoyl)lysine <=> [Dihydrolipoyllysine-residue (2-methylpropanoyl)transferase] S-(3-methylbutanoyl)dihydrolipoyllysine + CO2 (R01702, EC 1.2.4.4). Catalysed by 2-oxoisovalerate dehydrogenase E1 component subunit beta: IUA53_09390.
  L-Alanine <=> Pyruvate. L-Alanine + NAD+ + H2O <=> Pyruvate + Ammonia + NADH + H+ (R00396, EC 1.4.1.1). Catalysed by alanine dehydrogenase: ald (IUA53_10295).
  L-Alanine <=> D-Alanine (R00401, EC 5.1.1.1). Catalysed by alanine racemase: alr (IUA53_17525).
  L-Arginine <=> D-Arginine (R00567, EC 5.1.1.10). Catalysed by amino-acid racemase: IUA53_19710.
  L-Arginine <=> 5-Guanidino-2-oxopentanoate. L-Arginine + Pyruvate <=> 5-Guanidino-2-oxopentanoate + L-Alanine (R08197, EC 2.6.1.84). Catalysed by arginine:pyruvate transaminase: IUA53_18905.
  Indole <=> L-Tryptophan. L-Serine + Indole <=> L-Tryptophan + H2O (R00674, EC 4.2.1.20). Catalysed by tryptophan synthase alpha chain: trpA.
  D-Gluconic acid <=> 6-Phospho-D-gluconate. ATP + D-Gluconic acid <=> ADP + 6-Phospho-D-gluconate (R01737, EC 2.7.1.12). Catalysed by gluconokinase: IUA53_03080.
  2-Dehydro-3-deoxy-D-gluconate <=> (4S)-4,6-Dihydroxy-2,5-dioxohexanoate. 2-Dehydro-3-deoxy-D-gluconate + NAD+ <=> (4S)-4,6-Dihydroxy-2,5-dioxohexanoate + NADH + H+ (R01542, EC 1.1.1.127). Catalysed by 2-dehydro-3-deoxy-D-gluconate 5-dehydrogenase: kduD (IUA53_07565).
  dTTP <=> dTMP. dTTP + H2O <=> dTMP + Diphosphate (R11323, EC 3.6.1.9, 3.6.1.-). Catalysed by nucleoside triphosphate diphosphatase: mazG; nucleoside triphosphate pyrophosphatase: maf.
  Thymidine <=> dTMP. dTMP + H2O <=> Thymidine + Orthophosphate (R01569, EC 3.1.3.5, 3.1.3.89). Catalysed by 5'/3'-nucleotidase: surE; 5'-deoxynucleotidase: yfbR.
  7,8-Diaminononanoate <=> 8-Amino-7-(carboxyamino)nonanoate. 7,8-Diaminononanoate + CO2 <=> 8-Amino-7-(carboxyamino)nonanoate (R12933, EC 6.3.3.3). Catalysed by dethiobiotin synthetase: bioD.
  3-Hydroxypimeloyl-CoA <=> 3-Oxopimeloyl-CoA. 3-Hydroxypimeloyl-CoA + NAD+ <=> 3-Oxopimeloyl-CoA + NADH + H+ (R05305, EC 1.1.1.35). Catalysed by 3-hydroxyacyl-CoA dehydrogenase / enoyl-CoA hydratase / 3-hydroxybutyryl-CoA epimerase: fadJ; 3-hydroxyacyl-CoA dehydrogenase / enoyl-CoA hydratase / 3-hydroxybutyryl-CoA epimerase / enoyl-CoA isomerase: fadB; 3-hydroxyacyl-CoA dehydrogenase: IUA53_08050.
  3-Oxopimeloyl-CoA <=> Glutaryl-CoA. 3-Oxopimeloyl-CoA + CoA <=> Glutaryl-CoA + Acetyl-CoA (R05586, EC 2.3.1.16). Catalysed by acetyl-CoA acyltransferase: IUA53_08055.
  Biotin <=> Biotinyl-5'-AMP. ATP + Biotin <=> Diphosphate + Biotinyl-5'-AMP (R01074, EC 6.3.4.15). Catalysed by BirA family transcriptional regulator, biotin operon repressor / biotin---[acetyl-CoA-carboxylase] ligase: birA (IUA53_02800).
  Biotinyl-5'-AMP <=> Holo-[carboxylase]. Biotinyl-5'-AMP + Apo-[carboxylase] <=> AMP + Holo-[carboxylase] (R05145, EC 6.3.4.15). Catalysed by BirA family transcriptional regulator, biotin operon repressor / biotin---[acetyl-CoA-carboxylase] ligase: birA.
  Urea <=> HCO3-. Urea + 2 H2O <=> HCO3- + 2 Ammonia (R13420, EC 3.5.1.5). Catalysed by urease subunit alpha: ureC (IUA53_00860); urease subunit gamma: ureA (IUA53_00850).
  Maltose <=> D-Glucose. Amylose + n D-Glucose <=> n Maltose (R05196, EC 2.4.1.25). Catalysed by 4-alpha-glucanotransferase: malQ.
  Tetrahydrobiopterin <=> 7,8-Dihydrobiopterin. Tetrahydrobiopterin + NADP+ <=> 7,8-Dihydrobiopterin + NADPH + H+ (R11765, EC 1.5.1.3). Catalysed by dihydrofolate reductase: folA.
  Naringenin <=> Naringenin 7-O-beta-D-glucoside. Naringenin 7-O-beta-D-glucoside + H2O <=> Naringenin + beta-D-Glucose (R13081, EC 3.2.1.21). Catalysed by beta-glucosidase: IUA53_18695; beta-glucosidase: IUA53_18640.
  (S)-4-Hydroxymandelonitrile <=> Dhurrin. Dhurrin + H2O <=> (S)-4-Hydroxymandelonitrile + beta-D-Glucose (R10035, EC 3.2.1.21). Catalysed by beta-glucosidase: IUA53_18695; beta-glucosidase: IUA53_18640.
  Methylamine <=> Formaldehyde. Methylamine + H2O + 2 Amicyanin <=> Formaldehyde + Ammonia + 2 Reduced amicyanin + 2 H+ (R00606, EC 1.4.9.1). Catalysed by quinohemoprotein amine dehydrogenase: peaA (IUA53_14140).
  S-Formylglutathione <=> Formate. S-Formylglutathione + H2O <=> Formate + Glutathione (R00527, EC 3.1.2.12). Catalysed by S-formylglutathione hydrolase: fghA (IUA53_03285).
  Propanoate <=> Propanoyl-CoA. ATP + Propanoate + CoA <=> AMP + Diphosphate + Propanoyl-CoA (R00925, EC 6.2.1.1). Catalysed by acetyl-CoA synthetase: acs.
  Propanoate <=> Propanoyl phosphate. ATP + Propanoate <=> ADP + Propanoyl phosphate (R01353, EC 2.7.2.1). Catalysed by acetate kinase: IUA53_12010.
  D-Tagatose 6-phosphate <=> D-Tagatose 1,6-bisphosphate. D-Tagatose 6-phosphate + ATP <=> D-Tagatose 1,6-bisphosphate + ADP (R03236, EC 2.7.1.11). Catalysed by 6-phosphofructokinase 1: IUA53_09245.
  D-Tagatose 6-phosphate <=> D-Tagatose 1,6-bisphosphate. CTP + D-Tagatose 6-phosphate <=> CDP + D-Tagatose 1,6-bisphosphate (R03237, EC 2.7.1.11). Catalysed by 6-phosphofructokinase 1: IUA53_09245.
  D-Tagatose 6-phosphate <=> D-Tagatose 1,6-bisphosphate. UTP + D-Tagatose 6-phosphate <=> UDP + D-Tagatose 1,6-bisphosphate (R03238, EC 2.7.1.11). Catalysed by 6-phosphofructokinase 1: IUA53_09245.
  D-Tagatose 6-phosphate <=> D-Tagatose 1,6-bisphosphate. ITP + D-Tagatose 6-phosphate <=> IDP + D-Tagatose 1,6-bisphosphate (R03239, EC 2.7.1.11). Catalysed by 6-phosphofructokinase 1: IUA53_09245.
  myo-Inositol 4-phosphate <=> myo-Inositol. myo-Inositol 4-phosphate + H2O <=> myo-Inositol + Orthophosphate (R01186, EC 3.1.3.25). Catalysed by myo-inositol-1(or 4)-monophosphatase: suhB.
  N1-[(S)-3-amino-3-carboxypropyl]agmatine <=> N1-(3-Aminopropyl)agmatine. N1-[(S)-3-amino-3-carboxypropyl]agmatine <=> N1-(3-Aminopropyl)agmatine + CO2 (R13284, EC 4.1.1.127). Catalysed by carboxyaminopropylagmatine decarboxylase: nspC (IUA53_04465).
  L-Glutamate 5-semialdehyde <=> L-Glutamate. L-Glutamate 5-semialdehyde + NAD+ + H2O <=> L-Glutamate + NADH + H+ (R00245, EC 1.2.1.88). Catalysed by RHH-type transcriptional regulator, proline utilization regulon repressor / proline dehydrogenase / delta 1-pyrroline-5-carboxylate dehydrogenase: putA.
  3'-Phosphoadenylyl sulfate <=> Adenylyl sulfate. 3'-Phosphoadenylyl sulfate + H2O <=> Adenylyl sulfate + Orthophosphate (R00508, EC 3.1.3.7). Catalysed by 3'(2'), 5'-bisphosphate nucleotidase: cysQ (IUA53_13055), cysQ (IUA53_19595).
  Parapyruvate <=> Pyruvate. Parapyruvate <=> 2 Pyruvate (R00008, EC 4.1.3.17). Catalysed by 4-hydroxy-4-methyl-2-oxoglutarate aldolase: IUA53_01960.
  sn-Glycerol 3-phosphate <=> Glycerone phosphate. sn-Glycerol 3-phosphate + NAD+ <=> Glycerone phosphate + NADH + H+ (R00842, EC 1.1.1.94). Catalysed by glycerol-3-phosphate dehydrogenase (NAD(P)+): gpsA (IUA53_17785).
  sn-Glycerol 3-phosphate <=> Glycerone phosphate. sn-Glycerol 3-phosphate + NADP+ <=> Glycerone phosphate + NADPH + H+ (R00844, EC 1.1.1.94). Catalysed by glycerol-3-phosphate dehydrogenase (NAD(P)+): gpsA.
  sn-Glycerol 3-phosphate <=> Glycerol. ATP + Glycerol <=> ADP + sn-Glycerol 3-phosphate (R00847, EC 2.7.1.30). Catalysed by glycerol kinase: glpK (IUA53_01205), glpK (IUA53_15850).
  sn-Glycerol 3-phosphate <=> Glycerone phosphate. sn-Glycerol 3-phosphate + FAD <=> Glycerone phosphate + FADH2 (R00848, EC 1.1.5.3). Catalysed by glycerol-3-phosphate dehydrogenase: glpD (IUA53_01215), glpD (IUA53_15845).
  sn-Glycerol 3-phosphate <=> 1-Acyl-sn-glycerol 3-phosphate. Acyl phosphate + sn-Glycerol 3-phosphate <=> 1-Acyl-sn-glycerol 3-phosphate + Orthophosphate (R12241, EC 2.3.1.275). Catalysed by acyl phosphate:glycerol-3-phosphate acyltransferase: plsY (IUA53_16705).
  1-Organyl-2-lyso-sn-glycero-3-phosphocholine <=> 1-Radyl-2-acyl-sn-glycero-3-phosphocholine. 1-Radyl-2-acyl-sn-glycero-3-phosphocholine + H2O <=> 1-Organyl-2-lyso-sn-glycero-3-phosphocholine + Carboxylate (R07387, EC 3.1.1.4). Catalysed by TAG lipase / steryl ester hydrolase / phospholipase A2 / LPA acyltransferase: IUA53_07060.
  1,2-Diacyl-sn-glycerol <=> Phosphatidate. ATP + 1,2-Diacyl-sn-glycerol <=> ADP + Phosphatidate (R02240, EC 2.7.1.107). Catalysed by diacylglycerol kinase (ATP): IUA53_01520.
  N-Acetyl-D-glucosamine 6-phosphate <=> D-Glucosamine 6-phosphate. N-Acetyl-D-glucosamine 6-phosphate + H2O <=> D-Glucosamine 6-phosphate + Acetate (R02059, EC 3.5.1.25). Catalysed by N-acetylglucosamine-6-phosphate deacetylase: nagA (IUA53_15910).
  N-Acetyl-D-glucosamine 6-phosphate <=> N-Acetylmuramic acid 6-phosphate. (R)-Lactate + N-Acetyl-D-glucosamine 6-phosphate <=> N-Acetylmuramic acid 6-phosphate + H2O (R08555, EC 4.2.1.126). Catalysed by N-acetylmuramic acid 6-phosphate etherase: murQ (IUA53_17530).
  CDP-diacylglycerol <=> Phosphatidylglycerophosphate. CDP-diacylglycerol + sn-Glycerol 3-phosphate <=> CMP + Phosphatidylglycerophosphate (R01801, EC 2.7.8.5). Catalysed by CDP-diacylglycerol---glycerol-3-phosphate 3-phosphatidyltransferase: pgsA (IUA53_10160).
  D-Glucose 6-phosphate <=> D-Glucose. ATP + D-Glucose <=> ADP + D-Glucose 6-phosphate (R00299, EC 2.7.1.2). Catalysed by glucokinase: glk.
  D-Glucose 6-phosphate <=> D-Fructose 6-phosphate (R00771, EC 5.3.1.9). Catalysed by glucose-6-phosphate isomerase: pgi.
  Glutathione <=> Cys-Gly. Glutathione + H2O <=> Cys-Gly + L-Glutamate (R00494, EC 3.4.19.13). Catalysed by gamma-glutamyltranspeptidase / glutathione hydrolase: ggt (IUA53_10610), ggt (IUA53_17555), ggt (IUA53_18065).
  Cys-Gly <=> Glycine + L-Cysteine. Cys-Gly + H2O <=> L-Cysteine + Glycine (R00899, EC 3.4.11.1, 3.4.11.2, 3.4.11.23). Catalysed by leucyl aminopeptidase: pepA (IUA53_04110); aminopeptidase N: pepN (IUA53_09460); PepB aminopeptidase: pepB (IUA53_02160).
  Glutathione <=> (5-L-Glutamyl)-L-amino acid. Glutathione + L-Amino acid <=> Cys-Gly + (5-L-Glutamyl)-L-amino acid (R01262, EC 2.3.2.2). Catalysed by gamma-glutamyltranspeptidase / glutathione hydrolase: ggt.
  R-S-Glutathione <=> R-S-Cysteinylglycine. R-S-Glutathione + H2O <=> R-S-Cysteinylglycine + L-Glutamate (R03916, EC 2.3.2.2). Catalysed by gamma-glutamyltranspeptidase / glutathione hydrolase: ggt.
  R-S-Cysteinylglycine <=> S-Substituted L-cysteine. R-S-Cysteinylglycine + H2O <=> S-Substituted L-cysteine + Glycine (R04951, EC 3.4.11.1, 3.4.11.2, 3.4.11.23). Catalysed by leucyl aminopeptidase: pepA; aminopeptidase N: pepN; PepB aminopeptidase: pepB.
  Glutathione disulfide <=> Glutathione. 2 Glutathione + NADP+ <=> Glutathione disulfide + NADPH + H+ (R00115, EC 1.8.1.7). Catalysed by glutathione reductase (NADPH): gorA (IUA53_02325).
  Peptide <=> L-Proline. Peptide + H2O <=> L-Proline + Peptide (R00135, EC 3.4.11.5). Catalysed by proline iminopeptidase: pip (IUA53_02225).
  4-Carboxy-4-hydroxy-2-oxoadipate <=> Oxaloacetate. 4-Carboxy-4-hydroxy-2-oxoadipate <=> Oxaloacetate + Pyruvate (R00350, EC 4.1.3.17). Catalysed by 4-hydroxy-4-methyl-2-oxoglutarate aldolase: IUA53_01960.
  L-Asparagine <=> L-Aspartate. L-Asparagine + H2O <=> L-Aspartate + Ammonia (R00485, EC 3.5.1.1). Catalysed by L-asparaginase: ansA (IUA53_08555).
  L-Asparagine <=> L-Aspartate. ATP + L-Aspartate + L-Glutamine + H2O <=> AMP + Diphosphate + L-Asparagine + L-Glutamate (R00578, EC 6.3.5.4). Catalysed by asparagine synthase (glutamine-hydrolysing): asnB (IUA53_05965), asnB (IUA53_13090).
  ITP <=> IDP. ITP + H2O <=> IDP + Orthophosphate (R00719, EC 3.6.1.73). Catalysed by inosine/xanthosine triphosphatase: yjjX (IUA53_19580).
  ITP <=> IMP. ITP + H2O <=> IMP + Diphosphate (R00720, EC 3.6.1.66). Catalysed by XTP/dITP diphosphohydrolase: rdgB; nucleoside triphosphate diphosphatase: mazG.
  ITP <=> IDP. ATP + IDP <=> ADP + ITP (R00722, EC 2.7.4.6). Catalysed by nucleoside-diphosphate kinase: ndk.
  ADP-ribose <=> D-Ribose 5-phosphate. ADP-ribose + H2O <=> AMP + D-Ribose 5-phosphate (R01054, EC 3.6.1.13, 3.6.1.-). Catalysed by ADP-ribose diphosphatase: nudF (IUA53_17005); ADP compounds hydrolase: nudE (IUA53_19590).
  D-Xylose <=> D-Xylulose (R01432, EC 5.3.1.5). Catalysed by xylose isomerase: xylA.
  Deoxycytidine <=> dCMP. dCMP + H2O <=> Deoxycytidine + Orthophosphate (R01664, EC 3.1.3.5, 3.1.3.89). Catalysed by 5'/3'-nucleotidase: surE; 5'-deoxynucleotidase: yfbR.
  O-Acetyl-L-homoserine <=> L-Homoserine. Acetyl-CoA + L-Homoserine <=> CoA + O-Acetyl-L-homoserine (R01776, EC 2.3.1.31). Catalysed by homoserine O-succinyltransferase/O-acetyltransferase: metA.
  D-Glucosamine <=> D-Glucosamine 6-phosphate. ATP + D-Glucosamine <=> ADP + D-Glucosamine 6-phosphate (R01961, EC 2.7.1.8). Catalysed by glucosamine kinase: IUA53_15935.
  Arachidonate <=> Phosphatidylcholine. Phosphatidylcholine + H2O <=> 1-Acyl-sn-glycero-3-phosphocholine + Arachidonate (R01317, EC 3.1.1.4). Catalysed by TAG lipase / steryl ester hydrolase / phospholipase A2 / LPA acyltransferase: IUA53_07060.
  Nicotinamide-beta-riboside <=> Nicotinamide D-ribonucleotide. Nicotinamide D-ribonucleotide + H2O <=> Nicotinamide-beta-riboside + Orthophosphate (R02323, EC 3.1.3.5). Catalysed by 5'/3'-nucleotidase: surE.
  Nicotinamide D-ribonucleotide <=> NAD+. NAD+ + H2O <=> AMP + Nicotinamide D-ribonucleotide (R00103, EC 3.6.1.22, 3.6.1.9). Catalysed by NAD+ diphosphatase: nudC; nucleoside triphosphate diphosphatase: mazG.
  Nicotinamide D-ribonucleotide <=> NAD+. ATP + Nicotinamide D-ribonucleotide <=> Diphosphate + NAD+ (R00137, EC 2.7.7.18). Catalysed by nicotinate-nucleotide adenylyltransferase: nadD.
  Deoxycytidine <=> Deoxyuridine. Deoxycytidine + H2O <=> Deoxyuridine + Ammonia (R02485, EC 3.5.4.5). Catalysed by cytidine deaminase: cdd.
  Deoxyuridine <=> dUMP. dUMP + H2O <=> Deoxyuridine + Orthophosphate (R02102, EC 3.1.3.5, 3.1.3.89). Catalysed by 5'/3'-nucleotidase: surE; 5'-deoxynucleotidase: yfbR.
  (R)-S-Lactoylglutathione <=> Methylglyoxal. (R)-S-Lactoylglutathione <=> Glutathione + Methylglyoxal (R02530, EC 4.4.1.5). Catalysed by lactoylglutathione lyase: gloA (IUA53_05665), gloA (IUA53_13345).
  beta-D-Fructose 6-phosphate <=> alpha-D-Glucose 6-phosphate. alpha-D-Glucose 6-phosphate <=> beta-D-Fructose 6-phosphate (R02740, EC 5.3.1.9). Catalysed by glucose-6-phosphate isomerase: pgi.
  3-Oxoacyl-[acyl-carrier protein] <=> (3R)-3-Hydroxyacyl-[acyl-carrier protein]. (3R)-3-Hydroxyacyl-[acyl-carrier protein] + NADP+ <=> 3-Oxoacyl-[acyl-carrier protein] + NADPH + H+ (R02767, EC 1.1.1.100). Catalysed by 3-oxoacyl-[acyl-carrier protein] reductase: IUA53_03670, fabG, IUA53_15005.
  (3R)-3-Hydroxyacyl-[acyl-carrier protein] <=> trans-2,3-Dehydroacyl-[acyl-carrier protein]. (3R)-3-Hydroxyacyl-[acyl-carrier protein] <=> trans-2,3-Dehydroacyl-[acyl-carrier protein] + H2O (R10208, EC 4.2.1.59). Catalysed by 3-hydroxyacyl-[acyl-carrier protein] dehydratase / trans-2-decenoyl-[acyl-carrier protein] isomerase: fabA; 3-hydroxyacyl-[acyl-carrier-protein] dehydratase: fabZ.
  UDP-N-acetylmuramoyl-L-alanine <=> UDP-N-acetylmuramoyl-L-alanyl-D-glutamate. ATP + UDP-N-acetylmuramoyl-L-alanine + D-Glutamate <=> ADP + Orthophosphate + UDP-N-acetylmuramoyl-L-alanyl-D-glutamate (R02783, EC 6.3.2.9). Catalysed by UDP-N-acetylmuramoylalanine--D-glutamate ligase: murD (IUA53_04840).
  UDP-N-acetylmuramoyl-L-alanyl-gamma-D-glutamyl-L-lysine <=> UDPMurNAc(oyl-L-Ala-D-gamma-Glu-L-Lys-D-Ala-D-Ala). ATP + UDP-N-acetylmuramoyl-L-alanyl-gamma-D-glutamyl-L-lysine + D-Alanyl-D-alanine <=> ADP + Orthophosphate + UDPMurNAc(oyl-L-Ala-D-gamma-Glu-L-Lys-D-Ala-D-Ala) (R04573, EC 6.3.2.10). Catalysed by UDP-N-acetylmuramoyl-tripeptide--D-alanyl-D-alanine ligase: murF.
  UDPMurNAc(oyl-L-Ala-D-gamma-Glu-L-Lys-D-Ala-D-Ala) <=> MurAc(oyl-L-Ala-D-gamma-Glu-L-Lys-D-Ala-D-Ala)-diphospho-undecaprenol. UDPMurNAc(oyl-L-Ala-D-gamma-Glu-L-Lys-D-Ala-D-Ala) + di-trans,poly-cis-Undecaprenyl phosphate <=> UMP + MurAc(oyl-L-Ala-D-gamma-Glu-L-Lys-D-Ala-D-Ala)-diphospho-undecaprenol (R05629, EC 2.7.8.13). Catalysed by phospho-N-acetylmuramoyl-pentapeptide-transferase: mraY.
  MurAc(oyl-L-Ala-D-gamma-Glu-L-Lys-D-Ala-D-Ala)-diphospho-undecaprenol <=> Undecaprenyl-diphospho-N-acetylmuramoyl-(N-acetylglucosamine)-L-alanyl-gamma-D-glutamyl-L-lysyl-D-alanyl-D-alanine. MurAc(oyl-L-Ala-D-gamma-Glu-L-Lys-D-Ala-D-Ala)-diphospho-undecaprenol + UDP-N-acetyl-alpha-D-glucosamine <=> Undecaprenyl-diphospho-N-acetylmuramoyl-(N-acetylglucosamine)-L-alanyl-gamma-D-glutamyl-L-lysyl-D-alanyl-D-alanine + UDP (R05662, EC 2.4.1.227). Catalysed by UDP-N-acetylglucosamine--N-acetylmuramyl-(pentapeptide) pyrophosphoryl-undecaprenol N-acetylglucosamine transferase: murG.
  XTP <=> Xanthosine 5'-phosphate. XTP + H2O <=> Xanthosine 5'-phosphate + Diphosphate (R02720, EC 3.6.1.66). Catalysed by XTP/dITP diphosphohydrolase: rdgB.
  N-Formyl-L-aspartate <=> L-Aspartate. N-Formyl-L-aspartate + H2O <=> Formate + L-Aspartate (R00526, EC 3.5.1.15). Catalysed by aspartoacylase: IUA53_04900.
  UDP-N-acetylmuramoyl-L-alanine <=> UDP-N-acetylmuramate. ATP + UDP-N-acetylmuramate + L-Alanine <=> ADP + Orthophosphate + UDP-N-acetylmuramoyl-L-alanine (R03193, EC 6.3.2.8). Catalysed by UDP-N-acetylmuramate--alanine ligase: murC (IUA53_04855).
  3'-AMP <=> Adenosine. 3'-AMP + H2O <=> Adenosine + Orthophosphate (R01562, EC 3.1.3.6). Catalysed by 5'/3'-nucleotidase: surE.
  3'-UMP <=> Uridine. 3'-UMP + H2O <=> Uridine + Orthophosphate (R01877, EC 3.1.3.6). Catalysed by 5'/3'-nucleotidase: surE.
  Cyanate <=> Carbamate. Cyanate + H+ + HCO3- <=> CO2 + Carbamate (R03546, EC 4.2.1.104). Catalysed by cyanate lyase: cynS (IUA53_11755).
  Carbamate <=> Carbamoyl phosphate. ATP + Carbamate <=> ADP + Carbamoyl phosphate (R01395, EC 6.3.5.5). Catalysed by carbamoyl-phosphate synthase large subunit: carB; carbamoyl-phosphate synthase small subunit: carA.
  Linoleate <=> Phosphatidylcholine. Phosphatidylcholine + H2O <=> 1-Acyl-sn-glycero-3-phosphocholine + Linoleate (R07064, EC 3.1.1.4). Catalysed by TAG lipase / steryl ester hydrolase / phospholipase A2 / LPA acyltransferase: IUA53_07060.
  Glutaminyl-tRNA <=> L-Glutamine. ATP + L-Glutamine + tRNA(Gln) <=> AMP + Diphosphate + Glutaminyl-tRNA (R03652, EC 6.1.1.18). Catalysed by glutaminyl-tRNA synthetase: glnS (IUA53_09105).
  Phylloquinone <=> Phylloquinol. Phylloquinone + NADH + H+ <=> Phylloquinol + NAD+ (R03816, EC 1.6.5.2). Catalysed by NAD(P)H dehydrogenase (quinone): wrbA.
  3'-CMP <=> Cytidine. 3'-CMP + H2O <=> Cytidine + Orthophosphate (R02370, EC 3.1.3.6). Catalysed by 5'/3'-nucleotidase: surE.
  3-Hydroxyisovaleryl-CoA <=> 3-Methylcrotonyl-CoA. 3-Hydroxyisovaleryl-CoA <=> 3-Methylcrotonyl-CoA + H2O (R04137, EC 4.2.1.17). Catalysed by 3-hydroxyacyl-CoA dehydrogenase / enoyl-CoA hydratase / 3-hydroxybutyryl-CoA epimerase: fadJ; 3-hydroxyacyl-CoA dehydrogenase / enoyl-CoA hydratase / 3-hydroxybutyryl-CoA epimerase / enoyl-CoA isomerase: fadB.
  (2S,3S)-3-Hydroxy-2-methylbutanoyl-CoA <=> 2-Methylacetoacetyl-CoA. (2S,3S)-3-Hydroxy-2-methylbutanoyl-CoA + NAD+ <=> 2-Methylacetoacetyl-CoA + NADH + H+ (R04203, EC 1.1.1.35). Catalysed by 3-hydroxyacyl-CoA dehydrogenase / enoyl-CoA hydratase / 3-hydroxybutyryl-CoA epimerase: fadJ; 3-hydroxyacyl-CoA dehydrogenase / enoyl-CoA hydratase / 3-hydroxybutyryl-CoA epimerase / enoyl-CoA isomerase: fadB.
  (2S,3S)-3-Hydroxy-2-methylbutanoyl-CoA <=> 2-Methylbut-2-enoyl-CoA. (2S,3S)-3-Hydroxy-2-methylbutanoyl-CoA <=> 2-Methylbut-2-enoyl-CoA + H2O (R04204, EC 4.2.1.17). Catalysed by 3-hydroxyacyl-CoA dehydrogenase / enoyl-CoA hydratase / 3-hydroxybutyryl-CoA epimerase: fadJ; 3-hydroxyacyl-CoA dehydrogenase / enoyl-CoA hydratase / 3-hydroxybutyryl-CoA epimerase / enoyl-CoA isomerase: fadB.
  Selenohomocysteine <=> L-Selenomethionine. Selenohomocysteine + 5-Methyltetrahydropteroyltri-L-glutamate <=> L-Selenomethionine + Tetrahydropteroyltri-L-glutamate (R09365, EC 2.1.1.13, 2.1.1.14). Catalysed by 5-methyltetrahydrofolate--homocysteine methyltransferase: metH; 5-methyltetrahydropteroyltriglutamate--homocysteine methyltransferase: IUA53_10665.
  L-Selenomethionine <=> Selenomethionyl-tRNA(Met). ATP + L-Selenomethionine + tRNA(Met) <=> AMP + Diphosphate + Selenomethionyl-tRNA(Met) (R04773, EC 6.1.1.10). Catalysed by methionyl-tRNA synthetase: metG (IUA53_07310).
  Guanosine 3'-phosphate <=> Guanosine. Guanosine 3'-phosphate + H2O <=> Guanosine + Orthophosphate (R02148, EC 3.1.3.6). Catalysed by 5'/3'-nucleotidase: surE.
  Reduced riboflavin <=> Riboflavin. Reduced riboflavin + NADP+ <=> Riboflavin + NADPH + H+ (R05707, EC 1.5.1.41). Catalysed by NAD(P)H-flavin reductase: fre.
  1-(1-Alkenyl)-sn-glycero-3-phosphoethanolamine <=> O-1-Alk-1-enyl-2-acyl-sn-glycero-3-phosphoethanolamine. O-1-Alk-1-enyl-2-acyl-sn-glycero-3-phosphoethanolamine + H2O <=> 1-(1-Alkenyl)-sn-glycero-3-phosphoethanolamine + Carboxylate (R07379, EC 3.1.1.4). Catalysed by TAG lipase / steryl ester hydrolase / phospholipase A2 / LPA acyltransferase: IUA53_07060.
  Reduced riboflavin <=> Riboflavin. Reduced riboflavin + NAD+ <=> Riboflavin + NADH + H+ (R09750, EC 1.5.1.41). Catalysed by NAD(P)H-flavin reductase: fre.
  Linamarin <=> Acetone cyanohydrin. Linamarin + H2O <=> Acetone cyanohydrin + beta-D-Glucose (R10040, EC 3.2.1.21). Catalysed by beta-glucosidase: IUA53_18695; beta-glucosidase: IUA53_18640.
  gamma-L-Glutamyl-L-2-aminobutyrate <=> Ophthalmate. ATP + gamma-L-Glutamyl-L-2-aminobutyrate + Glycine <=> ADP + Orthophosphate + Ophthalmate (R10994, EC 6.3.2.3). Catalysed by glutathione synthase: gshB.
  H. pylori KDO2-lipid IVA <=> Stearoyl-KDO2-lipid IVA. Octadecanoyl-[acyl-carrier protein] + H. pylori KDO2-lipid IVA <=> Stearoyl-KDO2-lipid IVA + Acyl-carrier protein (R12193, EC 2.3.1.-). Catalysed by Kdo2-lipid IVA lauroyltransferase/acyltransferase: lpxL.
  Acyl-[acyl-carrier protein] <=> Acyl phosphate. Acyl-[acyl-carrier protein] + Orthophosphate <=> Acyl phosphate + Acyl-carrier protein (R12240, EC 2.3.1.274). Catalysed by phosphate acyltransferase: plsX (IUA53_10945).
  Daidzin <=> Daidzein. Daidzin + H2O <=> Daidzein + beta-D-Glucose (R13051, EC 3.2.1.21). Catalysed by beta-glucosidase: IUA53_18695; beta-glucosidase: IUA53_18640.
  Acyl-[acyl-carrier protein] + Malonyl-[acyl-carrier protein] <=> 3-Oxoacyl-[acyl-carrier protein] + CO2 + Acyl-carrier protein (R02768, EC 2.3.1.179, 2.3.1.41). Catalysed by 3-oxoacyl-[acyl-carrier-protein] synthase I: fabB; 3-oxoacyl-[acyl-carrier-protein] synthase II: fabF.

Other genes on the map:
  ccoN (IUA53_09995): cytochrome c oxidase cbb3-type subunit I [K00404; EC 7.1.1.9]
  ccoO (IUA53_10000): cytochrome c oxidase cbb3-type subunit II [K00405]
  ccoP (IUA53_10010): cytochrome c oxidase cbb3-type subunit III [K00406]
  IUA53_10005: cbb3-type cytochrome c oxidase subunit 3 [K00407]
  petA (IUA53_16400): ubiquinol-cytochrome c reductase iron-sulfur subunit [K00411; EC 7.1.1.8]
  cydX (IUA53_18725): cytochrome bd-I ubiquinol oxidase subunit X [K00424; EC 7.1.1.7]
  atpB (IUA53_20140): F-type H+-transporting ATPase subunit a [K02108]
  atpF (IUA53_20130): F-type H+-transporting ATPase subunit b [K02109]
  atpE (IUA53_20135): F-type H+-transporting ATPase subunit c [K02110]
  atpA (IUA53_20120): F-type H+/Na+-transporting ATPase subunit alpha [K02111; EC 7.1.2.2, 7.2.2.1]
  atpD (IUA53_20110): F-type H+/Na+-transporting ATPase subunit beta [K02112; EC 7.1.2.2, 7.2.2.1]
  atpH (IUA53_20125): F-type H+-transporting ATPase subunit delta [K02113]
  atpC (IUA53_20105): F-type H+-transporting ATPase subunit epsilon [K02114]
  atpG (IUA53_20115): F-type H+-transporting ATPase subunit gamma [K02115]
  ctaD (IUA53_19780): cytochrome c oxidase subunit I [K02274; EC 7.1.1.9]
  coxB (IUA53_19785): cytochrome c oxidase subunit II [K02275; EC 7.1.1.9]
  cyoD (IUA53_19235): cytochrome o ubiquinol oxidase subunit IV [K02300]
  mrcB (IUA53_18105): penicillin-binding protein 1B [K05365; EC 2.4.99.28, 3.4.16.4]
  mrdA (IUA53_08595): penicillin-binding protein 2 [K05515; EC 3.4.16.4]

Modules complete in this genome:
  Valine/isoleucine biosynthesis, pyruvate => valine / 2-oxobutanoate => isoleucine (M00019)
  Serine biosynthesis, glycerate-3P => serine (M00020)
  Cysteine biosynthesis, serine => cysteine (M00021)
  Shikimate pathway, phosphoenolpyruvate + erythrose-4P => chorismate (M00022)
  Tryptophan biosynthesis, chorismate => tryptophan (M00023)
  Riboflavin biosynthesis, plants and bacteria, GTP => riboflavin/FMN/FAD (M00125)
  Tetrahydrofolate biosynthesis, GTP => THF (M00126)
  De novo purine biosynthesis, PRPP + glutamine => IMP (M00048)
  Adenine ribonucleotide biosynthesis, IMP => ADP,ATP (M00049)
  Guanine ribonucleotide biosynthesis, IMP => GDP,GTP (M00050)
  Pyrimidine ribonucleotide biosynthesis, UMP => UDP/UTP,CDP/CTP (M00052)
  Cytochrome c oxidase, cbb3-type (M00156)
  Deoxyribonucleotide biosynthesis, ADP/GDP/CDP/UDP => dATP/dGTP/dCTP/dUTP (M00053)
  Leucine degradation, leucine => acetoacetate + acetyl-CoA (M00036)
  CMP-KDO biosynthesis, ribulose-5P => CMP-KDO (M00063)
  Succinate dehydrogenase, prokaryotes (M00149)
  Citrate cycle, first carbon oxidation, oxaloacetate => 2-oxoglutarate (M00010)
  Citrate cycle, second carbon oxidation, 2-oxoglutarate => oxaloacetate (M00011)
  Glyoxylate cycle (M00012)
  Glycolysis, core module involving three-carbon compounds (M00002)
  Gluconeogenesis, oxaloacetate => fructose-6P (M00003)
  Pentose phosphate pathway (Pentose phosphate cycle) (M00004)
  Pentose phosphate pathway, oxidative phase, glucose-6P => ribulose-5P (M00006)
  Glycolysis (Embden-Meyerhof pathway), glucose => pyruvate (M00001)
  NAD biosynthesis, aspartate => quinolinate => NAD (M00115)
  Ubiquinone biosynthesis, prokaryotes, chorismate (+ polyprenyl-PP) => ubiquinol (M00117)
  Pentose phosphate pathway, non-oxidative phase, fructose-6P => ribose-5P (M00007)
  Entner-Doudoroff pathway, glucose-6P => glyceraldehyde-3P + pyruvate (M00008)
  Proline biosynthesis, glutamate => proline (M00015)
  Lysine biosynthesis, succinyl-DAP pathway, aspartate => lysine (M00016)
  Threonine biosynthesis, aspartate => homoserine => threonine (M00018)
  Coenzyme A biosynthesis, pantothenate => CoA (M00120)
  Heme biosynthesis, plants and bacteria, glutamate => heme (M00121)
  Biotin biosynthesis, pimeloyl-ACP/CoA => biotin (M00123)
  Pyridoxal phosphate biosynthesis, erythrose-4P => pyridoxal-P (M00124)
  Assimilatory sulfate reduction, sulfate => H2S (M00176)
  Cytochrome bc1 complex respiratory unit (M00151)
  Cytochrome c oxidase, prokaryotes (M00155)
  UDP-Glc biosynthesis, Glc => UDP-Glc (M00549)
  Glycine cleavage system (M00621)
  Galactose degradation, Leloir pathway, galactose => alpha-D-glucose-1P (M00632)
  UDP-Gal biosynthesis, Gal => UDP-Gal (M00554)
  Isoleucine biosynthesis, threonine => 2-oxobutanoate => isoleucine (M00570)
  F-type ATPase, prokaryotes and chloroplasts (M00157)
  Phosphate acetyltransferase-acetate kinase pathway, acetyl-CoA => acetate (M00579)
  Leucine biosynthesis, 2-oxoisovalerate => 2-oxoisocaproate (M00432)
  Fatty acid biosynthesis, elongation (M00083)
  CAM (Crassulacean acid metabolism), dark (M00168)
  Pyruvate oxidation, pyruvate => acetyl-CoA (M00307)
  beta-Oxidation (M00087)
  Phosphatidylethanolamine (PE) biosynthesis, PA => PS => PE (M00093)
  Glycogen degradation, glycogen => glucose-6P (M00855)
  dTDP-L-Rha biosynthesis, Glc-1P => dTDP-L-Rha (M00793)
  Glycogen biosynthesis, glucose-1P => glycogen/starch (M00854)
  Lipoic acid biosynthesis, plants and bacteria, octanoyl-ACP => dihydrolipoyl-E2/H (M00881)
  Proline degradation, proline => glutamate (M00970)
  UDP-GlcNAc biosynthesis, prokaryotes, Fru-6P => UDP-GlcNAc (M00909)
  UDP-MurNAc biosynthesis, Fru-6P => UDP-MurNAc (M00995)
  Methylcitrate cycle (M00982)
